One subsystem of bin.9.permissive (franciscozorrilla/metaGEM), a genome-scale metabolic model of an organism or community that the file does not name: 5 reactions and 4 genes.
The model file names no subsystems; reactions are grouped by the subsystem or pathway that their identifiers have in BiGG, VMH, KEGG or MetaCyc, so a group may be only a fragment of its pathway.

- Fumarate + Menaquinol 8 => Menaquinone 8 + Succinate in the cytosol. Fumarate reductase, encoded by NODE_338_length_1456_cov_3_348323.
- 2-Demethylmenaquinol 8 + Fumarate => 2-Demethylmenaquinone 8 + Succinate in the cytosol. Fumarate reductase (EC 1.3.99.1), encoded by NODE_338_length_1456_cov_3_348323.
- Fumarate + H2O <=> L-Malate in the cytosol. Fumarase (EC 4.2.1.2), encoded by NODE_20_length_5852_cov_2_878385 or NODE_45_length_4901_cov_1_964094 or (NODE_20_length_5852_cov_2_878385 and NODE_322_length_1526_cov_3_456152).
- L-Malate + O2 => Hydrogen peroxide + Oxaloacetate in the cytosol. Malate oxidase (EC 1.1.5.4), no gene assigned.
- Flavin adenine dinucleotide reduced + Fumarate => Flavin adenine dinucleotide oxidized + Succinate in the cytosol. Succinate dehydrogenase (EC 1.3.5.1), encoded by NODE_338_length_1456_cov_3_348323.

Genes: NODE_338_length_1456_cov_3_348323, NODE_20_length_5852_cov_2_878385, NODE_45_length_4901_cov_1_964094, NODE_322_length_1526_cov_3_456152

Subsystem: Citric Acid Cycle